2807625.3 (emmamglass/PATHGENN): Methane metabolism
Organism: Staphylococcus sp. SM3655
10 reactions and 11 genes.
The model file names no subsystems; reactions are grouped by the subsystem or pathway that their identifiers have in BiGG, VMH, KEGG or MetaCyc, so a group may be only a fragment of its pathway.
The model names genes by KEGG entries, such as msi:Msm_0974. These are probably homologs, not this organism's own genes.

1. (2S)-Lactyl-2-Diphospho-5'-Guanosine:7,8-Didemethyl-8-Hydroxy-5-Deazariboflavin Lactylphosphotransferase, EC 2.7.8.28
   7,8-didemethyl-8-hydroxy-5-deazariboflavin + lactyl-(2)-diphospho-(5')-guanosine → 10-[(2S,3S,4R)-5-{[(1S)-1-carboxylatoethyl phosphonato]oxy}-2,3,4-trihydroxypentyl]-8-hydroxy- 2,4-dioxo-2H,3H,4H,10H-pyrimido[4,5-b]quinolin-3-ide + GMP + H+  (cytosol)
   Genes: msi:Msm_0974

2. L-glutamate:coenzyme F420-0 ligase (GDP-forming), EC 6.3.2.31
   L-Glutamate + GTP + 10-[(2S,3S,4R)-5-{[(1S)-1-carboxylatoethyl phosphonato]oxy}-2,3,4-trihydroxypentyl]-8-hydroxy- 2,4-dioxo-2H,3H,4H,10H-pyrimido[4,5-b]quinolin-3-ide → Coenzyme F420-1 + Phosphate + GDP + H+  (cytosol)
   Genes: sauo:BV401_19200

3. L-glutamate:coenzyme F420-1 ligase (GDP-forming), EC 6.3.2.34
   Coenzyme F420-1 + L-Glutamate + GTP → Coenzyme F420 + Phosphate + GDP + H+  (cytosol)
   Genes: sauo:BV401_19200

4. Fructose-Bisphosphate Aldolase, Putative, EC 4.1.2.13
   Glycerone-phosphate + Glyceraldehyde3-phosphate ⇌ D-fructose-1,6-bisphosphate  (cytosol)
   Genes: sau:SA2399 or sau:SA1927

5. Fructose-1,6-Bisphosphatase, Putative / D-Fructose-1,6-Bisphosphate 1-Phosphohydrolase, Putative / Fbpase, Putative, EC 3.1.3.11
   H2O + D-fructose-1,6-bisphosphate ⇌ Phosphate + D-fructose-6-phosphate  (cytosol)
   Genes: sac:SACOL2527

6. D-Arabino-Hex-3-Ulose-6-Phosphate Isomerase, EC 5.3.1.27
   D-arabino-6-Phospho-hex-3-ulose ⇌ D-fructose-6-phosphate  (cytosol)
   Genes: sau:SA0529

7. Phosphofructokinase, EC 2.7.1.11
   ATP + D-fructose-6-phosphate ⇌ ADP + H+ + D-fructose-1,6-bisphosphate  (cytosol)
   Genes: sah:SaurJH1_1789

8. Methylamine:L-glutamate N-methyltransferase, EC 2.1.1.21
   Methanamine + L-Glutamate ⇌ N-Methyl-L-glutamate + NH3  (cytosol)
   Genes: gah:GAH_01669 or metk:FVF72_03330

9. 5,10-methylenetetrahydromethanopterin:glycine hydroxymethyltransferase, EC 2.1.2.-, 2.1.2.1
   H4MPT + L-Serine ⇌ 5,10-Methylenetetrahydromethanopterin + H2O + Glycine  (cytosol)
   Genes: sau:SA1915

10. S-FORMYLGLUTATHIONE-HYDROLASE-RXN, EC 3.1.2.12
   S-Formylglutathione + H2O ⇌ GSH + Formate + H+  (cytosol)
   Genes: elo:EC042_0392